Subdoligranulum_variabile_DSM_15176_fna_assembly_RAST_fbamodel_SEED_model (hzauzqy/Exogenous-Nutrients): Butanoate metabolism
Organism: Subdoligranulum variabile DSM 15176
3 reactions and 3 genes.
The model file names no subsystems; reactions are grouped by the subsystem or pathway that their identifiers have in BiGG, VMH, KEGG or MetaCyc, so a group may be only a fragment of its pathway.

- Phosphate + Butyryl-CoA => CoA + Butanoylphosphate in the cytosol_0. butanoyl CoA phosphate butanoyltransferase (EC 2.3.1.19), encoded by COBRAProtein106 [Subdoligranulum_variabile_DSM_15176.fna_assembly.RAST.CDS.1216].
- ADP + Butanoylphosphate => ATP + Butyrate in the cytosol_0. ATP butanoate 1 phosphotransferase (EC 2.7.2.7), encoded by COBRAProtein110 [Subdoligranulum_variabile_DSM_15176.fna_assembly.RAST.CDS.1215].
- CoA + ATP + Acetoacetate => PPi + H+ + AMP + Acetoacetyl-CoA in the cytosol_0. Acetoacetate:CoA ligase (AMP-forming) (EC 6.2.1.16), encoded by COBRAProtein126 [Subdoligranulum_variabile_DSM_15176.fna_assembly.RAST.CDS.3014].